One subsystem of Path2Models BMID000000142447, a genome-scale metabolic model of Chlamydia trachomatis F/SW4: 2 reactions and 3 genes.
The model assigns no subsystems; reactions are grouped by the KEGG pathway of their KEGG reaction, so a group may be only a fragment of its pathway. Arrows are two-way because the pipeline did not curate directions.

- 2 H(+) + 2-oxoadipate(2-) + Enzyme N6-(lipoyl)lysine <=> CO(2) + [Dihydrolipoyllysine-residue succinyltransferase] S-glutaryldihydrolipoyllysine in the intracellular. 2-Oxoadipate:lipoamde 2-oxidoreductase(decarboxylating and acceptor-succinylating) (EC 1.2.4.2), encoded by FSW4_0551. KEGG R01940.
- dihydrolipoylprotein + glutaryl-CoA(5-) <=> CoA + [Dihydrolipoyllysine-residue succinyltransferase] S-glutaryldihydrolipoyllysine in the intracellular. Glutaryl-CoA:dihydrolipoamide S-succinyltransferase (EC 2.3.1.61), encoded by FSW4_0561 or FSW4_4061. KEGG R02571.

Genes: FSW4_0551, FSW4_0561, FSW4_4061

Subsystem: Lysine degradation